Unassigned in Escherichia coli O157 str NCCP15739
Subsystem of AGORA2 Escherichia coli O157 str NCCP15739, a genome-scale metabolic model of Escherichia coli O157 str NCCP15739, version 2.01. It holds 5 reactions and 3 genes.

1. Propanoate:CoA ligase (AMP-forming) irreversible (r0318i)
   ATP + proton + Propionate → Propinol adenylate + Diphosphate  (cytosol)
   Genes: D809_RS0116435

2. Propinol Adenylate:Coa Ligase (AMP-Forming) Ec:6.2.1.17 Ec:6.2.1.1 (r0220)
   Propinol adenylate + Coenzyme A ⇌ AMP + proton + Propanoyl-CoA  (cytosol)
   Genes: D809_RS0116435
   MetaNetX MNXR5630

3. ATP:(R)-Glycerate 3-Phosphotransferase Ec:2.7.1.31 (r0339)
   ATP + D-glycerate → 3-Phospho-D-glycerate + ADP + proton  (cytosol)
   Genes: D809_RS0121415
   MetaNetX MNXR2756

4. Isocitrate:NADP+ Oxidoreductase (Decarboxylating) Ec:1.1.1.42 (r0422)
   Isocitrate + Nicotinamide adenine dinucleotide phosphate ⇌ oxalatosuccinate(3-) + proton + Nicotinamide adenine dinucleotide phosphate - reduced  (cytosol)
   Genes: D809_RS0120830
   KEGG R01899; MetaNetX MNXR105340

5. Oxalosuccinate:NADP+ Oxidoreductase (Decarboxylating) Ec:1.1.1.42 (r0082)
   oxalatosuccinate(3-) + proton → 2-Oxoglutarate + Carbon dioxide  (cytosol)
   Genes: D809_RS0120830
   KEGG R00268; MetaNetX MNXR105305